Path2Models BMID000000140373: genome-scale metabolic model of Thermoplasma acidophilum (strain ATCC 25905 / DSM 1728 / JCM 9062 / NBRC 15155 / AMRC-C165)
Generated automatically from KEGG and MetaCyc with the SuBliMinaL Toolbox for the Path2Models project (PMID 24180668). The file also holds 689 placeholder transport steps without genes, one for each metabolite, which are not listed.

The model has 570 reactions, 1320 metabolites and 337 genes. Metabolites by compartment: intracellular 644, extracellular 643, biomass 33.
The model assigns no subsystems; reactions are grouped by the KEGG pathway of their KEGG reaction, so a group may be only a fragment of its pathway. Arrows are two-way because the pipeline did not curate directions.

Subsystems (reactions, genes):
- Purine metabolism: 45, 55
- Glycolysis / Gluconeogenesis: 40, 37
- Arginine and proline metabolism: 35, 19
- Pyrimidine metabolism: 35, 39
- Porphyrin and chlorophyll metabolism: 33, 23
- Pyruvate metabolism: 29, 38
- Cysteine and methionine metabolism: 29, 15
- Phenylalanine, tyrosine and tryptophan biosynthesis: 28, 18
- Pentose phosphate pathway: 25, 17
- Citrate cycle (TCA cycle): 25, 27
- Carbon fixation pathways in prokaryotes: 24, 49
- Alanine, aspartate and glutamate metabolism: 23, 19
- Glycine, serine and threonine metabolism: 22, 26
- Aminoacyl-tRNA biosynthesis: 22, 24
- Methane metabolism: 21, 32
- Glyoxylate and dicarboxylate metabolism: 20, 23
- Carbon fixation in photosynthetic organisms: 19, 13
- One carbon pool by folate: 15, 9
- Butanoate metabolism: 13, 26
- Fatty acid degradation: 13, 12
- Valine, leucine and isoleucine degradation: 12, 26
- Reactions with no subsystem: 12, 26
- Propanoate metabolism: 11, 21
- Fructose and mannose metabolism: 10, 5
- Starch and sucrose metabolism: 10, 7
- Amino sugar and nucleotide sugar metabolism: 10, 6
- Terpenoid backbone biosynthesis: 10, 11
- Ubiquinone and other terpenoid-quinone biosynthesis: 10, 8
- Lysine biosynthesis: 9, 8
- Galactose metabolism: 8, 6
- Fatty acid biosynthesis: 8, 3
- Selenocompound metabolism: 8, 6
- Folate biosynthesis: 8, 8
- Fatty acid elongation: 7, 7
- Nitrogen metabolism: 7, 7
- Glutathione metabolism: 7, 3
- Histidine metabolism: 7, 6
- Nicotinate and nicotinamide metabolism: 7, 4
- Lysine degradation: 6, 12
- Tryptophan metabolism: 6, 9
- Pantothenate and CoA biosynthesis: 6, 3
- beta-Alanine metabolism: 6, 5
- Chlorocyclohexane and chlorobenzene degradation: 6, 1
- Thiamine metabolism: 6, 5
- Cyanoamino acid metabolism: 5, 6
- Phenylalanine metabolism: 5, 4
- Chloroalkane and chloroalkene degradation: 5, 2
- Tyrosine metabolism: 4, 3
- Glycerophospholipid metabolism: 4, 3
- Aminobenzoate degradation: 4, 4
- Riboflavin metabolism: 4, 3
- Pentose and glucuronate interconversions: 3, 3
- Benzoate degradation: 3, 8
- D-Glutamine and D-glutamate metabolism: 3, 5
- Valine, leucine and isoleucine biosynthesis: 3, 2
- Streptomycin biosynthesis: 3, 3
- Glycerolipid metabolism: 3, 2
- Sphingolipid metabolism: 3, 2
- Ascorbate and aldarate metabolism: 2, 1
- Biosynthesis of unsaturated fatty acids: 2, 3
- Synthesis and degradation of ketone bodies: 2, 6
- Sulfur metabolism: 2, 2
- C5-Branched dibasic acid metabolism: 2, 3
- Novobiocin biosynthesis: 2, 3
- Isoquinoline alkaloid biosynthesis: 2, 2
- Tropane, piperidine and pyridine alkaloid biosynthesis: 2, 2
- Fluorobenzoate degradation: 2, 1
- Toluene degradation: 2, 1
- Naphthalene degradation: 2, 1
- Vitamin B6 metabolism: 2, 4
- Biotin metabolism: 2, 3
- Lipoic acid metabolism: 2, 1
- N-Glycan biosynthesis: 2, 2
- Retinol metabolism: 2, 1
- Inositol phosphate metabolism: 1, 1
- Taurine and hypotaurine metabolism: 1, 4
- Caprolactam degradation: 1, 2
- Benzoxazinoid biosynthesis: 1, 1
- Butirosin and neomycin biosynthesis: 1, 1
- Polyketide sugar unit biosynthesis: 1, 1
- Arachidonic acid metabolism: 1, 1
- Various types of N-glycan biosynthesis: 1, 1
- Lipopolysaccharide biosynthesis: 1, 1
- Penicillin and cephalosporin biosynthesis: 1, 2
- Biosynthesis of ansamycins: 1, 2
- Geraniol degradation: 1, 1
- Limonene and pinene degradation: 1, 1
- Nitrotoluene degradation: 1, 4

Biomass reaction BIOMASS_REACTION: glycine + L-tyrosine zwitterion + L-aspartate(1-) + L-lysinium(1+) + L-threonine zwitterion + L-isoleucine zwitterion + L-leucine zwitterion + L-valine zwitterion + L-argininium(1+) + L-asparagine zwitterion + glutamate(1-) + L-glutamine zwitterion + L-proline + L-histidine zwitterion + L-alanine zwitterion + L-serine + L-cysteine zwitterion + L-methionine zwitterion + L-phenylalanine + L-tryptophan zwitterion + AMP + GMP(3-) + CMP + UMP(2-) + dAMP + dGMP(2-) + dCMP(2-) + dTMP + glycogen + ATP => ADP + phosphate + biomass